Nitrogen metabolism in an organism or community that the file does not name
Subsystem of Ochrobactrum_A_rhizosphaerae_MAG_01__testmultiplegenomes.RAST.fbamodel (TheMEMOLab/SalmonMicrobialGenomeAtlas_SMGA), a genome-scale metabolic model of an organism or community that the file does not name. It holds 3 reactions and 2 genes.
The model file names no subsystems; reactions are grouped by the subsystem or pathway that their identifiers have in BiGG, VMH, KEGG or MetaCyc, so a group may be only a fragment of its pathway.

1. carbonate hydro lyase carbon dioxide forming (rxn00102_c0), EC 4.2.1.1
   H+ + H2CO3 ⇌ H2O + CO2  (cytosol_0)
   Genes: Ochrobactrum_A_rhizosphaerae_MAG_01__testmultiplegenomes.RAST.CDS.2389

2. carbamate hydro-lyase (rxn05064_c0), EC 3.5.1.110, 4.2.1.104
   2 H+ + Carbamate → CO2 + NH3  (cytosol_0)
   Genes: unknown gene

3. ammonia NAD plus oxidoreductase (rxn00109_c0), EC 1.7.1.10, 1.7.99.1
   H2O + NAD + NH3 ⇌ NADH + 2 H+ + Hydroxylamine  (cytosol_0)
   Genes: Ochrobactrum_A_rhizosphaerae_MAG_01__testmultiplegenomes.RAST.CDS.1